AGORA2 Pseudomonas aeruginosa DQ8: Galactose metabolism
Organism: Pseudomonas aeruginosa DQ8
3 reactions and 6 genes.
Reactions are grouped by the subsystem they have in other AGORA2 strains.

- 2-Dehydro-3-deoxy-D-galactonate 6-phosphate ⇌ Glyceraldehyde 3-phosphate + Pyruvate in the cytoplasm. 2-dehydro-3-deoxy-6-phosphogalactonate aldolase (EC 4.1.2.21), encoded by WP_003099587.1 or B350_RS0112820. MetaNetX MNXR55208.
- D-Glucose 1-phosphate + proton + UTP ⇌ Diphosphate + UDPglucose in the cytoplasm. UTP-Glucose-1-Phosphate Uridylyltransferase (EC 2.7.7.9), encoded by B350_RS0116735 or WP_003088639.1. MetaNetX MNXR69105.
- UDPglucose ⇌ UDP-D-galactose(2-) in the cytoplasm. UDPglucose 4-Epimerase (EC 5.1.3.2), encoded by B350_RS35110 or B350_RS0129830. KEGG R00291; MetaNetX MNXR105057.